Pathway: Two-component system - Blochmannia endosymbiont of Camponotus modoc
KEGG pathway bem02020
Organism: Blochmannia endosymbiont of Camponotus modoc (Prokaryotes > Bacteria > Enterobacteria > Blochmanniella)
The steps and any description are KEGG's general ones. This genome's genes are matched to them by orthology.
Class: Environmental Information Processing > Signal transduction

[Genes]
* M9396_03310: porin [K09475]
* csrA (M9396_01590): carbon storage regulator CsrA [K03563]
* glnA (M9396_02535): type I glutamate--ammonia ligase [K01915; EC 6.3.1.2]
